# De Novo Triacylglycerol Biosynthesis TG(8:0/12:0/12:0) (SMP0108502, PW109544)

Organism: Bos taurus
Category: Metabolic

## Summary
A triglyceride (TG, triacylglycerol, TAG, or triacylglyceride) is an ester derived from glycerol and three fatty acids. Triglycerides are the main constituents of body fat in humans and other animals, as well as vegetable fat. They are also present in the blood to enable the bidirectional transference of adipose fat and blood glucose from the liver, and are a major component of human skin oils (Wikipedia). De novo biosynthesis of triglycerides is also known as the phosphatidic acid pathway, and it is mainly associated with the liver and adipose tissue. All membrane-localized enzymes are coloured dark green in the image. First, dihydroxyacetone phosphate (or glycerone phosphate) from glycolysis is used by the cytosolic enzyme glycerol-3-phosphate dehydrogenase [NAD(+)] to synthesize sn-glycerol 3-phosphate. Second, the mitochondrial outer membrane enzyme glycerol-3-phosphate acyltransferase esterifies an acyl-group to the sn-1 position of sn-glycerol 3-phosphate to form 1-acyl-sn-glycerol 3-phosphate (lysophosphatidic acid or LPA). The next three steps are localized to the endoplasmic reticulum membrane. The enzyme 1-acyl-sn-glycerol-3-phosphate acyltransferase converts LPA into phosphatidic acid (1,2-diacyl-sn-glycerol 3-phosphate) by esterifying an acyl-group to the sn-2 position of the glycerol backbone. Next, magnesium-dependent phosphatidate phosphatase catalyzes the conversion of phosphatidic acid into diacylglycerol. Last, the enzyme diacylglycerol O-acyltransferase synthesizes triacylglycerol from diacylglycerol and a fatty acyl-CoA.

## Reactions
1. NADH + Dihydroxyacetone phosphate + Hydrogen Ion => NAD + Glycerol 3-phosphate; catalysed by Glycerol-3-phosphate dehydrogenase [NAD(+)], cytoplasmic (GPD1)
2. Octanoyl-CoA + Glycerol 3-phosphate => Coenzyme A + LPA(8:0/0:0); catalysed by Dihydroxyacetone phosphate acyltransferase (GNPAT)
3. Transport: LPA(8:0/0:0) [Mitochondrial Outer Membrane] => LPA(8:0/0:0) [Endoplasmic Reticulum Membrane]
4. LPA(8:0/0:0) + Lauroyl-CoA => Coenzyme A + PA(8:0/12:0); catalysed by 1-acyl-sn-glycerol-3-phosphate acyltransferase alpha (AGPAT1)
5. PA(8:0/12:0) + Water => DG(8:0/12:0/0:0) + Phosphate; catalysed by Lipin 1 (LPIN1)
6. Lauroyl-CoA + DG(8:0/12:0/0:0) => Coenzyme A + TG(8:0/12:0/12:0); catalysed by Diacylglycerol O-acyltransferase 1 (DGAT1)

## Linked pathways
Glycolysis via Dihydroxyacetone phosphate

## Proteins
Glycerol-3-phosphate dehydrogenase [NAD(+)], cytoplasmic (GPD1, Q5EA88); Dihydroxyacetone phosphate acyltransferase (GNPAT, A4IF87); Lipin 1 (LPIN1, E1BPE8); Diacylglycerol O-acyltransferase 1 (DGAT1, Q8MK44); 1-acyl-sn-glycerol-3-phosphate acyltransferase alpha (AGPAT1, Q95JH2)

## Metabolites
Coenzyme A; DG(8:0/12:0/0:0); Dihydroxyacetone phosphate; Glycerol 3-phosphate; Hydrogen Ion; LPA(8:0/0:0); Lauroyl-CoA; NAD; NADH; Octanoyl-CoA; PA(8:0/12:0); Phosphate; TG(8:0/12:0/12:0); Water